645462.3 (emmamglass/PATHGENN): genome-scale metabolic model of Clostridioides difficile CD196
File 645462.3.sbml in the GitHub repository emmamglass/PATHGENN.

The model has 1127 reactions, 1197 metabolites and 1254 genes. Metabolites by compartment: cytosol 1158, extracellular 39.
The model file names no subsystems; reactions are grouped by the subsystem or pathway that their identifiers have in BiGG, VMH, KEGG or MetaCyc, so a group may be only a fragment of its pathway.

Subsystems (reactions, genes):
- Reactions with no subsystem: 89, 184
- Purine metabolism: 78, 110
- Pyrimidine metabolism: 63, 60
- Exchange and demand reactions: 42, 0
- Porphyrin and chlorophyll metabolism: 40, 47
- Transport: 36, 0
- Fatty acid biosynthesis: 33, 16
- Glycolysis / Gluconeogenesis: 33, 71
- Arginine and proline metabolism: 32, 52
- Cysteine and methionine metabolism: 27, 39
- Glycine, serine and threonine metabolism: 23, 35
- Alanine, aspartate and glutamate metabolism: 21, 40
- Phenylalanine, tyrosine and tryptophan biosynthesis: 20, 24
- Fructose and mannose metabolism: 19, 73
- Nicotinate and nicotinamide metabolism: 18, 19
- Amino sugar and nucleotide sugar metabolism: 17, 24
- Pentose phosphate pathway: 16, 33
- One carbon pool by folate: 16, 13
- Ubiquinone and other terpenoid-quinone biosynthesis: 16, 27
- Valine, leucine and isoleucine biosynthesis: 16, 7
- Starch and sucrose metabolism: 16, 35
- Methane metabolism: 15, 31
- Terpenoid backbone biosynthesis: 14, 14
- Glycerophospholipid metabolism: 14, 20
- Phenylalanine metabolism: 13, 37
- Folate biosynthesis: 13, 16
- Galactose metabolism: 13, 40
- Histidine metabolism: 13, 21
- Pantothenate and CoA biosynthesis: 13, 13
- Lysine biosynthesis: 12, 37
- Biosynthesis of unsaturated fatty acids: 11, 5
- Riboflavin metabolism: 10, 16
- Pyruvate metabolism: 10, 26
- Vitamin B6 metabolism: 10, 4
- Propanoate metabolism: 9, 17
- Tryptophan metabolism: 9, 10
- Thiamine metabolism: 9, 16
- Glyoxylate and dicarboxylate metabolism: 9, 17
- Selenocompound metabolism: 8, 27
- Peptidoglycan biosynthesis: 8, 9
- Chloroalkane and chloroalkene degradation: 8, 10
- Fatty Acid Degradation: 8, 17
- Butanoate metabolism: 8, 19
- Pentose and glucuronate interconversions: 8, 17
- Glutathione metabolism: 8, 8
- Drug metabolism - other enzymes: 8, 14
- Chlorocyclohexane and chlorobenzene degradation: 7, 4
- Toluene degradation: 7, 4
- Nitrogen metabolism: 7, 18
- Glycerolipid metabolism: 7, 14
- Streptomycin biosynthesis: 6, 17
- Glucosinolate biosynthesis: 6, 1
- Valine, leucine and isoleucine degradation: 6, 3
- Citrate cycle (TCA cycle): 6, 7
- Benzoate degradation: 5, 9
- Ascorbate and aldarate metabolism: 5, 14
- Cyanoamino acid metabolism: 5, 5
- Sulfur metabolism: 4, 6
- D-Glutamine and D-glutamate metabolism: 4, 5
- beta-Alanine metabolism: 4, 4
- Lipopolysaccharide biosynthesis: 4, 4
- Aminobenzoate degradation: 4, 8
- Lysine degradation: 4, 4
- D-Arginine and D-ornithine metabolism: 4, 4
- Phenylpropanoid biosynthesis: 4, 4
- Fluorobenzoate degradation: 3, 3
- Sphingolipid metabolism: 3, 3
- fatty acid beta-oxidation II (peroxisome): 3, 6
- Carbon fixation pathways in prokaryotes: 3, 3
- D-Alanine metabolism: 3, 6
- Tyrosine metabolism: 3, 7
- Limonene and pinene degradation: 3, 4
- Biotin metabolism: 3, 4
- Drug metabolism - cytochrome P450: 3, 2
- Styrene degradation: 3, 6
- Taurine and hypotaurine metabolism: 3, 5
- Lipoic acid metabolism: 3, 4
- Monoterpenoid biosynthesis: 3, 1
- Carbon fixation in photosynthetic organisms: 2, 8
- Phosphonate and phosphinate metabolism: 2, 2
- Naphthalene degradation: 2, 5
- Fatty acid elongation: 2, 5
- Caprolactam degradation: 2, 4
- Inositol phosphate metabolism: 2, 3
- Butirosin and neomycin biosynthesis: 2, 4
- dTDP-3-acetamido-alpha-D-fucose biosynthesis: 2, 2
- molybdenum cofactor biosynthesis: 2, 8
- Synthesis and degradation of ketone bodies: 2, 2
- Arachidonic acid metabolism: 2, 1
- S-methyl-5'-thioadenosine degradation III: 1, 5
- Biosynthesis of ansamycins: 1, 6
- superpathway of seleno-compound metabolism: 1, 3
- Steroid hormone biosynthesis: 1, 1
- enterobacterial common antigen biosynthesis: 1, 1
- Biosynthesis of vancomycin group antibiotics: 1, 2
- Ether lipid metabolism: 1, 1
- Biosynthesis of siderophore group nonribosomal peptides: 1, 1
- glycerol degradation V: 1, 3
- cyanate degradation: 1, 2
- Metabolism of xenobiotics by cytochrome P450: 1, 2
- Retinol metabolism: 1, 2
- trehalose degradation I (low osmolarity): 1, 6
- superpathway of (Kdo)2-lipid A biosynthesis: 1, 3
- C5-Branched dibasic acid metabolism: 1, 1
- Xylene degradation: 1, 1
- N-Glycan biosynthesis: 1, 2
- acetyl-CoA fermentation to butanoate II: 1, 1
- Tropane, piperidine and pyridine alkaloid biosynthesis: 1, 2
- pyruvate fermentation to acetate and lactate I: 1, 5
- nylon-6 oligomer degradation: 1, 1
- Aminoacyl-tRNA biosynthesis: 1, 1
- Geraniol degradation: 1, 1
- citrate lyase activation: 1, 1
- superpathway of cytosolic glycolysis (plants), pyruvate dehydrogenase and TCA cycle: 1, 2
- vancomycin resistance I: 1, 1
- Biosynthesis of 12-, 14- and 16-membered macrolides: 1, 1
- Carotenoid biosynthesis: 1, 1
- Steroid degradation: 1, 1
- vanillin biosynthesis I: 1, 0
- L-lysine biosynthesis I: 1, 0
- iron reduction and absorption: 1, 0
- poly(ribitol phosphate) wall teichoic acid biosynthesis I (B. subtilis): 1, 0
- rubber biosynthesis: 1, 0
- C4 photosynthetic carbon assimilation cycle, NAD-ME type: 1, 0

Biomass reaction Biomass Reaction: 0.4 Protein biosynthesis + 0.15 RNA transcription + 0.05 DNA replication + 0.05 Lipid + 0.2 Cell Wall polymer + 0.2 Cofactor Pool + 20 H2O + 20 ATP => Biomass + 20 ADP + 20 Phosphate